AGORA2 Enterococcus sp GMD4E: Terpenoid backbone biosynthesis
Organism: Enterococcus sp GMD4E
11 reactions and 5 genes.

- Glyceraldehyde 3-phosphate + H+ + Pyruvate => CO2 + 1-deoxy-D-xylulose 5-phosphate in the cytosol. 1-deoxy-D-xylulose 5-phosphate synthase (EC 4.1.3.37), encoded by GMD4E_RS18520. MetaNetX MNXR55306.
- 1-deoxy-D-xylulose 5-phosphate + H+ + NADPH => 2-C-methyl-D-erythritol 4-phosphate + NADP+ in the cytosol. 1-deoxy-D-xylulose reductoisomerase (EC 1.1.1.267), no gene assigned.
- 2-C-methyl-D-erythritol 4-phosphate + CTP + H+ => 4-(cytidine 5-diphospho)-2-C-methyl-D-erythritol + Diphosphate in the cytosol. 2-C-methyl-D-erythritol 4-phosphate cytidylyltransferase (EC 2.7.7.60), encoded by GMD4E_RS18275. MetaNetX MNXR69431.
- 4-(cytidine 5-diphospho)-2-C-methyl-D-erythritol + ATP => 2-phospho-4-(cytidine 5-diphospho)-2-C-methyl-D-erythritol + ADP + H+ in the cytosol. 4-(cytidine 5-diphospho)-2-C-methyl-D-erythritol kinase (EC 2.7.1.148), encoded by GMD4E_RS13225. MetaNetX MNXR1102.
- 2-phospho-4-(cytidine 5-diphospho)-2-C-methyl-D-erythritol => 2-C-methyl-D-erythritol 2,4-cyclodiphosphate + CMP in the cytosol. 2-C-methyl-D-erythritol 2,4-cyclodiphosphate synthase (EC 4.6.1.12), no gene assigned. MetaNetX MNXR3474.
- 2-C-methyl-D-erythritol 2,4-cyclodiphosphate + NADH => 1-hydroxy-2-methyl-2-(E)-butenyl 4-diphosphate + H2O + NAD+ in the cytosol. 2C-methyl-D-erythritol 2,4 cyclodiphosphate dehydratase (EC 1.17.7.1), no gene assigned. MetaNetX MNXR55700.
- 1-hydroxy-2-methyl-2-(E)-butenyl 4-diphosphate + H+ + NADH => Dimethylallyl diphosphate + H2O + NAD+ in the cytosol. 1-hydroxy-2-methyl-2-(E)-butenyl 4-diphosphate reductase (dmpp) (EC 1.17.1.2), no gene assigned. MetaNetX MNXR68731.
- 2-trans,6-trans,10-trans-geranylgeranyl diphosphate(3-) + Isopentenyl diphosphate => all-trans-Pentaprenyl diphosphate + Diphosphate in the cytosol. geranylgeranyltranstransferase (EC 2.5.1.81), encoded by GMD4E_RS21110 or GMD4E_RS21105. MetaNetX MNXR71442.
- Isopentenyl diphosphate + all-trans-Pentaprenyl diphosphate => all-trans-Hexaprenyl diphosphate + Diphosphate in the cytosol. trans-pentaprenyltranstransferase (EC 2.5.1.90), encoded by GMD4E_RS21110 or GMD4E_RS21105. MetaNetX MNXR74519.
- all-trans-Hexaprenyl diphosphate + Isopentenyl diphosphate => all-trans-Heptaprenyl diphosphate + Diphosphate in the cytosol. trans-hexaprenyltranstransferase (EC 2.5.1.30), encoded by GMD4E_RS21110 and GMD4E_RS21105. MetaNetX MNXR69238.
- all-trans-Heptaprenyl diphosphate + Isopentenyl diphosphate => all-trans-Octaprenyl diphosphate + Diphosphate in the cytosol. all-trans-Heptaprenyltransferase (EC 2.5.1.90), no gene assigned. MetaNetX MNXR74518.